One subsystem of AGORA2 Cutibacterium acnes HL083PA1, a genome-scale metabolic model of Cutibacterium acnes HL083PA1, version 2.01: 10 reactions and 11 genes.

reaction | equation | compartment | EC | gene rule | PMID
2 dehydropantoate formaldehyde lyase 3 methyl 2 oxobutanoate forming | 2-Dehydropantoate ⇌ 3-methyl-2-oxobutanoate + formaldehyde | cytosol | - | HMPREF9585_RS03350 | -
acyl-carrier protein synthase | apoprotein + CoA → acyl carrier protein + H+ + adenosine 3,5-bismonophosphate(4-) | cytosol | 2.7.8.7 | HMPREF9585_RS03580 or (WP_002543171.1 or HMPREF9585_RS04320) | -
2-dehydropantoate 2-reductase | 2-Dehydropantoate + H+ + NADPH → NADP+ + (R)-Pantoate | cytosol | 1.1.1.169 | 765087.3.2010.peg | -
Pantothenate Kinase | ATP + (R)-Pantothenate → D-4-Phosphopantothenate + ADP + H+ | cytosol | 2.7.1.33 | 765087.3.1644_7.peg | -
Phosphopantothenate-Cysteine Ligase | D-4-Phosphopantothenate + ATP + L-cysteine → N-((R)-4-Phosphopantothenoyl)-L-cysteine + AMP + H+ + Diphosphate | cytosol | 6.3.2.-, 6.3.2.5 | HMPREF9585_RS00925 | -
Phosphopantothenoylcysteine Decarboxylase | N-((R)-4-Phosphopantothenoyl)-L-cysteine + H+ → CO2 + Pantetheine 4-phosphate | cytosol | 4.1.1.36 | 765087.3.2223.peg | -
Phosphopantetheine Adenylyltransferase (Ec 2.7.7.3) | ATP + H+ + Pantetheine 4-phosphate → Dephospho-CoA + Diphosphate | cytosol | - | 765087.3.2077_16.peg or 765087.3.582_15.peg | -
Dephospho Coenzyme A Kinase | ATP + Dephospho-CoA → ADP + CoA + H+ | cytosol | 2.7.1.24 | 765087.3.1816_12.peg | -
ATP:Pantothenate 4-Phosphotransferase | ATP + pantetheine ⇌ ADP + H+ + Pantetheine 4-phosphate | cytosol | 2.7.1.33 | 765087.3.1644_7.peg | -
(R)-4-Phosphopantothenate:L-Cysteine Ligase Ec:6.3.2.5 | D-4-Phosphopantothenate + CTP + L-cysteine → N-((R)-4-Phosphopantothenoyl)-L-cysteine + CMP + H+ + Diphosphate | cytosol | 6.3.2.5 | 765087.3.2223.peg | -

Genes: HMPREF9585_RS03350, HMPREF9585_RS03580, WP_002543171.1, HMPREF9585_RS04320, 765087.3.1816_12.peg, 765087.3.2010.peg, 765087.3.1644_7.peg, 765087.3.2223.peg, HMPREF9585_RS00925, 765087.3.2077_16.peg, 765087.3.582_15.peg

Subsystem: CoA synthesis